AGORA2 Escherichia coli P0302308 1: NAD metabolism
Organism: Escherichia coli P0302308 1
18 reactions and 16 genes.

- L-aspartate + H2O + O2 → Hydrogen peroxide + Ammonium + Oxaloacetate in the cytosol. L-aspartate oxidase (EC 1.4.3.16), encoded by ECP03023081_RS17540.
- L-aspartate + Fumarate → H+ + Iminoaspartate + Succinate in the cytosol. L-aspartate oxidase (EC 1.4.3.16), no gene assigned.
- Dihydroxyacetone phosphate + Iminoaspartate → 2 H2O + phosphate + quinolinate(2-) in the cytosol. quinolinate synthase (EC 4.1.99.-), encoded by 1116153.3.1502.peg.
- 2 H+ + 5-Phospho-alpha-D-ribose 1-diphosphate + quinolinate(2-) → CO2 + Nicotinate D-ribonucleotide + Diphosphate in the cytosol. Nicotinate-Nucleotide Diphosphorylase (Carboxylating) (EC 2.4.2.19), encoded by 1116153.3.628.peg.
- ATP + H+ + Nicotinate D-ribonucleotide → Deamino-NAD+ + Diphosphate in the cytosol. Nicotinate-Nucleotide Adenylyltransferase (EC 2.7.7.1, 2.7.7.18), encoded by 1116153.3.1211_4.peg.
- ATP + Deamino-NAD+ + Ammonium → AMP + H+ + NAD+ + Diphosphate in the cytosol. NAD synthase (nh3) (EC 6.3.1.5, 6.3.5.1), encoded by 1116153.3.2598.peg.
- 5,6-Dimethylbenzimidazole + Nicotinate D-ribonucleotide → N1-(5-Phospho-alpha-D-ribosyl)-5,6-dimethylbenzimidazole + H+ + Nicotinate in the cytosol. Nicotinate-nucleotide dimethylbenzimidazole phosphoribosyltransferase (EC 2.4.2.21), encoded by ECP03023081_RS14430.
- H+ + Nicotinate + 5-Phospho-alpha-D-ribose 1-diphosphate → Nicotinate D-ribonucleotide + Diphosphate in the cytosol. NAPRTase (EC 2.4.2.11), encoded by ECP03023081_RS09105.
- H2O + Nicotinate D-ribonucleotide → Nicotinate D-ribonucleoside + phosphate in the cytosol. Nicotinate D-Ribonucleotide Phosphohydrolase (EC 3.1.3.-, 3.1.3.5), encoded by ECP03023081_RS05360.
- H+ + Nicotinate + alpha-D-Ribose 1-phosphate ⇌ Nicotinate D-ribonucleoside + phosphate in the cytosol. nucleotide phosphatase (EC 2.4.2.1), encoded by ECP03023081_RS02500.
- L-aspartate + O2 → Hydrogen peroxide + H+ + Iminoaspartate in the cytosol. L-aspartate oxidase (EC 1.4.3.16), encoded by 1116153.3.3481.peg.
- ATP + NAD+ → ADP + H+ + NADP+ in the cytosol. NAD Kinase (EC 2.7.1.23), encoded by ECP03023081_RS17755.
- dTTP + NAD+ → dTDP + H+ + NADP+ in the cytosol. NAD kinase (dTTP) (EC 2.7.1.23), encoded by ECP03023081_RS17755.
- ATP + H+ + NMN → NAD+ + Diphosphate in the cytosol. nicotinamide-nucleotide adenylyltransferase (EC 2.7.7.1, 2.7.7.18), encoded by ECP03023081_RS02530.
- ADP + H+ + NMN → ATP + N-Ribosylnicotinamide in the cytosol. NMN phosphatase (EC 3.1.3.2), encoded by ECP03023081_RS02530.
- phosphate + N-Ribosylnicotinamide ⇌ H+ + Nicotinamide + alpha-D-Ribose 1-phosphate in the cytosol. Purine-Nucleoside Phosphorylase (EC 2.4.2.-, 2.4.2.1), encoded by ECP03023081_RS02500.
- H2O + Nicotinamide → Nicotinate + Ammonium in the cytosol. nicotinamidase (EC 3.5.1.19), encoded by ECP03023081_RS13270.
- NAD+ + NADPH ⇌ NADH + NADP+ in the cytosol. NAD(P) transhydrogenase (B-specific) (EC 1.6.1.1), encoded by ECP03023081_RS24820 or ECP03023081_RS12400 or ECP03023081_RS12395.

Genes: ECP03023081_RS17540, 1116153.3.3481.peg, ECP03023081_RS17755, 1116153.3.2598.peg, ECP03023081_RS09105, ECP03023081_RS02530, ECP03023081_RS13270, 1116153.3.1211_4.peg, ECP03023081_RS14430, 1116153.3.628.peg, ECP03023081_RS02500, ECP03023081_RS05360, 1116153.3.1502.peg, ECP03023081_RS24820, ECP03023081_RS12400, ECP03023081_RS12395